One subsystem of AGORA2 Mobiluncus mulieris 28 1, a genome-scale metabolic model of Mobiluncus mulieris 28 1, version 2.01: 17 reactions and 9 genes.
Reactions are grouped by the subsystem they have in other AGORA2 strains.

1. aconitase (half-reaction A, Citrate hydro-lyase), EC 4.2.1.3
   Citrate <-> cis-Aconitate + Water  (cytoplasm)
   Genes: HMPREF0578_RS06445 and unknown gene

2. aconitase (half-reaction B, Isocitrate hydro-lyase), EC 4.2.1.3
   cis-Aconitate + Water <-> Isocitrate  (cytoplasm)
   Genes: unknown gene and HMPREF0578_RS06445

3. isocitrate dehydrogenase NAD, EC 1.1.1.41
   Isocitrate + Nicotinamide adenine dinucleotide <-> 2-Oxoglutarate + Carbon dioxide + Nicotinamide adenine dinucleotide - reduced  (cytoplasm)

4. isocitrate dehydrogenase (NADP), EC 1.1.1.42
   Isocitrate + Nicotinamide adenine dinucleotide phosphate <-> 2-Oxoglutarate + Carbon dioxide + Nicotinamide adenine dinucleotide phosphate - reduced  (cytoplasm)

5. 2-oxoglutarate dehydrogenase, EC 1.2.4.2
   2-Oxoglutarate + proton + Thiamine diphosphate -> 3-Carboxy-1-hydroxypropyl-ThPP + Carbon dioxide  (cytoplasm)
   Genes: HMPREF0578_RS09595

6. 3-Carboxy-1-hydroxypropyl-ThPP:lipoamide, EC 1.2.4.2
   3-Carboxy-1-hydroxypropyl-ThPP + lipoamide <-> S-Succinyldihydrolipoamide + Thiamine diphosphate  (cytoplasm)
   Genes: HMPREF0578_RS09595

7. Oxaloacetate synthase, reversible, EC 2.3.3.1, 2.3.3.3, 4.1.3.7
   Citrate + Coenzyme A + proton <-> Acetyl-CoA + Water + Oxaloacetate  (cytoplasm)
   Genes: HMPREF0578_RS08195

8. Malate Dehydrogenase, EC 1.1.1.299, 1.1.1.37
   L-malate + Nicotinamide adenine dinucleotide <-> proton + Nicotinamide adenine dinucleotide - reduced + Oxaloacetate  (cytoplasm)
   Genes: HMPREF0578_RS05255

9. phosphoenolpyruvate carboxykinase, EC 4.1.1.49
   ATP + Oxaloacetate <-> ADP + Carbon dioxide + Phosphoenolpyruvate  (cytoplasm)

10. succinate dehyrdogenase, EC 1.3.99.1
   Flavin adenine dinucleotide reduced + Ubiquinone-8 <-> Flavin adenine dinucleotide oxidized + Ubiquinol-8  (cytoplasm)
   Genes: HMPREF0578_RS05210 and HMPREF0578_RS05215

11. fumarate reductase, EC 1.3.99.1
   Fumarate + Menaquinol 8 -> Menaquinone 8 + Succinate  (cytoplasm)
   Genes: HMPREF0578_RS05210 or (HMPREF0578_RS05210 and HMPREF0578_RS05215)

12. succinate dehydrogenase, EC 1.3.5.2
   Flavin adenine dinucleotide oxidized + Succinate <-> Flavin adenine dinucleotide reduced + Fumarate  (cytoplasm)
   Genes: unknown gene and HMPREF0578_RS05215 and HMPREF0578_RS05210

13. fumarate reductase, EC 1.3.99.1
   2-Demethylmenaquinol 8 + Fumarate -> 2-Demethylmenaquinone 8 + Succinate  (cytoplasm)
   Genes: HMPREF0578_RS05210 or (HMPREF0578_RS05215 and HMPREF0578_RS05210)

14. succinate dehydrogenase (irreversible), EC 1.3.5.2
   Ubiquinone-8 + Succinate -> Fumarate + Ubiquinol-8  (cytoplasm)
   Genes: HMPREF0578_RS05210 or (HMPREF0578_RS05215 and HMPREF0578_RS05210)

15. fumarate reductase, EC 1.3.99.1
   Fumarate + Ubiquinol-8 -> Ubiquinone-8 + Succinate  (cytoplasm)

16. succinyl-CoA synthetase (ADP-forming), EC 6.2.1.5
   ATP + Coenzyme A + Succinate <-> ADP + hydrogenphosphate + Succinyl-CoA  (cytoplasm)
   Genes: HMPREF0578_RS07350 and HMPREF0578_RS07355

17. Fumarase, EC 4.2.1.2
   Fumarate + Water <-> L-malate  (cytoplasm)
   Genes: HMPREF0578_RS04805

Genes: HMPREF0578_RS09595, HMPREF0578_RS06445, HMPREF0578_RS05210, HMPREF0578_RS05215, HMPREF0578_RS04805, HMPREF0578_RS05255, HMPREF0578_RS08195, HMPREF0578_RS07350, HMPREF0578_RS07355

Subsystem: Citric acid cycle